Pyruvate metabolism in Sarcina nov ERR171266
Subsystem of AGORA2 Sarcina nov ERR171266, a genome-scale metabolic model of Sarcina nov ERR171266, version 2.01. It holds 21 reactions and 27 genes.

reaction | equation | compartment | EC | gene rule | PMID
aldehyde dehydrogenase (aminoacetaldehyde, nad[c]) | Aminoacetaldehyde + H2O + NAD+ <=> Glycine + 2 H+ + NADH | cytosol | 1.2.1.3 | ERR171266.contigs.RAST.CDS.1482 | -
acetaldehyde dehydrogenase (acetylating) | Acetaldehyde + CoA + NAD+ <=> Acetyl-CoA + H+ + NADH | cytosol | 1.2.1.10 | ERR171266.contigs.RAST.CDS.2962 | -
Acetyl-CoA:carbon-dioxide ligase (ADP-forming) | Acetyl-CoA + Carboxybiotin-carboxyl-carrier protein => Holocarboxylase (biotin covalent bound to Lys residue of apoC) + Malonyl-CoA | cytosol | 6.4.1.2 | ERR171266.contigs.RAST.CDS.1091 and ERR171266.contigs.RAST.CDS.1090 | -
Pyruvate-flavodoxin oxidoreductase (EC 1.2.7.-) | Acetyl-CoA + CO2 + Reduced ferredoxin <=> CoA + Oxidized ferredoxin + H+ + Pyruvate | cytosol | 1.2.7.1 | ERR171266.contigs.RAST.CDS.2773 or ERR171266.contigs.RAST.CDS.2150 or ERR171266.contigs.RAST.CDS.2138 | -
D-Lactate Dehydrogenase | D-lactate + NAD+ <=> H+ + NADH + Pyruvate | cytosol | 1.1.1.28 | ERR171266.contigs.RAST.CDS.1177 | -
pyruvate formate lyase | CoA + Pyruvate => Acetyl-CoA + Formate | cytosol | 2.3.1.54 | (ERR171266.contigs.RAST.CDS.3071 or ERR171266.contigs.RAST.CDS.2156) or (ERR171266.contigs.RAST.CDS.3072 or ERR171266.contigs.RAST.CDS.1976) | -
phosphotransacetylase | Acetyl-CoA + phosphate <=> Acetyl phosphate + CoA | cytosol | 2.3.1.8 | ERR171266.contigs.RAST.CDS.3441 | -
acetate kinase | Acetate + ATP <=> Acetyl phosphate + ADP | cytosol | 2.7.2.1 | ERR171266.contigs.RAST.CDS.399 or ERR171266.contigs.RAST.CDS.3442 | -
acylphosphatase (2) | Acetyl phosphate + H2O => Acetate + H+ + phosphate | cytosol | 3.6.1.7 | ERR171266.contigs.RAST.CDS.1982 | -
alcohol dehydrogenase (glycerol) | D-Glyceraldehyde + H+ + NADH <=> Glycerol + NAD+ | cytosol | 1.1.1.1 | ERR171266.contigs.RAST.CDS.2367 or ERR171266.contigs.RAST.CDS.2962 or ERR171266.contigs.RAST.CDS.3019 | -
alcohol dehydrogenase (butanol) | butanol + NAD+ <=> Butanal + H+ + NADH | cytosol | 1.1.1.- | ERR171266.contigs.RAST.CDS.2976 and unknown gene | -
L-Lactate dehydrogenase, irreversible | 2 Ferricytochrome c + L-lactate => 2 Ferrocytochrome C + 2 H+ + Pyruvate | cytosol | - | ERR171266.contigs.RAST.CDS.1657 or ERR171266.contigs.RAST.CDS.1926 or ERR171266.contigs.RAST.CDS.1114 | -
L-Lactate dehydrogenase (ubiquinone) | L-lactate + Ubiquinone-8 => Pyruvate + Ubiquinol-8 | cytosol | 1.1.2.3 | ERR171266.contigs.RAST.CDS.1114 or ERR171266.contigs.RAST.CDS.1926 or ERR171266.contigs.RAST.CDS.1657 | -
L-Lactate dehydrogenase (menaquinone) | L-lactate + Menaquinone 8 => Menaquinol 8 + Pyruvate | cytosol | 1.1.2.3 | ERR171266.contigs.RAST.CDS.1657 or ERR171266.contigs.RAST.CDS.1926 or ERR171266.contigs.RAST.CDS.1114 | -
Malic Enzyme (NADP) | L-malate + NADP+ => CO2 + NADPH + Pyruvate | cytosol | 1.1.1.40 | ERR171266.contigs.RAST.CDS.891 | -
Methylglyoxal Synthase | Dihydroxyacetone phosphate => methylglyoxal + phosphate | cytosol | 4.2.3.3 | ERR171266.contigs.RAST.CDS.1697 | -
Lactoylglutathione Lyase | Reduced glutathione + methylglyoxal => (R)-S-lactoylglutathionate(1-) | cytosol | 4.4.1.5 | ERR171266.contigs.RAST.CDS.2874 | -
Hydroxyacylglutathione Hydrolase | H2O + (R)-S-lactoylglutathionate(1-) => Reduced glutathione + H+ + D-lactate | cytosol | 3.1.2.6 | ERR171266.contigs.RAST.CDS.2890 | -
D-Lactate dehydrogenase irreversible | 2 Ferricytochrome c + D-lactate => 2 Ferrocytochrome C + 2 H+ + Pyruvate | cytosol | 1.1.2.4, 1.1.2.5 | ERR171266.contigs.RAST.CDS.1177 | -
D-lactate dehydrogenase | D-lactate + Ubiquinone-8 => Pyruvate + Ubiquinol-8 | cytosol | 1.1.2.4 | ERR171266.contigs.RAST.CDS.1177 | -
phosphoenolpyruvate carboxylase, reversible | H+ + Oxaloacetate + phosphate <=> CO2 + H2O + Phosphoenolpyruvate | cytosol | 4.1.1.31 | ERR171266.contigs.RAST.CDS.746 | -

Genes: ERR171266.contigs.RAST.CDS.1482, ERR171266.contigs.RAST.CDS.2962, ERR171266.contigs.RAST.CDS.1091, ERR171266.contigs.RAST.CDS.1090, ERR171266.contigs.RAST.CDS.399, ERR171266.contigs.RAST.CDS.3442, ERR171266.contigs.RAST.CDS.1982, ERR171266.contigs.RAST.CDS.2367, ERR171266.contigs.RAST.CDS.3019, ERR171266.contigs.RAST.CDS.2976, ERR171266.contigs.RAST.CDS.1177, ERR171266.contigs.RAST.CDS.2890, ERR171266.contigs.RAST.CDS.2874, ERR171266.contigs.RAST.CDS.1657, ERR171266.contigs.RAST.CDS.1926, ERR171266.contigs.RAST.CDS.1114, ERR171266.contigs.RAST.CDS.891, ERR171266.contigs.RAST.CDS.1697, ERR171266.contigs.RAST.CDS.3071, ERR171266.contigs.RAST.CDS.2156, ERR171266.contigs.RAST.CDS.3072, ERR171266.contigs.RAST.CDS.1976, ERR171266.contigs.RAST.CDS.2773, ERR171266.contigs.RAST.CDS.2150, ERR171266.contigs.RAST.CDS.2138, ERR171266.contigs.RAST.CDS.746, ERR171266.contigs.RAST.CDS.3441